Pathway: Cyanoamino acid metabolism - Hymenobacter sp. APR13
KEGG pathway hym00460
Organism: Hymenobacter sp. APR13 (Prokaryotes > Bacteria > Bacteroidota > Hymenobacter)
Derived from the reference map by orthology, which does not show that the pathway is active here.
Class: Metabolism > Metabolism of other amino acids

## Reactions
* L-Aspartate => L-Asparagine. ATP + L-Aspartate + Ammonia <=> AMP + Diphosphate + L-Asparagine (R00483, EC 6.3.1.1). Catalysed by aspartate--ammonia ligase: N008_15480.
* L-Asparagine => L-Aspartate. L-Asparagine + H2O <=> L-Aspartate + Ammonia (R00485, EC 3.5.1.1). Catalysed by L-asparaginase: N008_01025; L-asparaginase / beta-aspartyl-peptidase: N008_12540, N008_16500.
* 3-Cyano-L-alanine => gamma-Glutamyl-beta-cyanoalanine. 3-Cyano-L-alanine + L-Glutamate <=> gamma-Glutamyl-beta-cyanoalanine + H2O (R03970, EC 2.3.2.2). Catalysed by gamma-glutamyltranspeptidase / glutathione hydrolase: N008_13875.
* 3-Aminopropiononitrile => gamma-Glutamyl-beta-aminopropiononitrile. 3-Aminopropiononitrile + L-Glutamate <=> gamma-Glutamyl-beta-aminopropiononitrile + H2O (R03971, EC 2.3.2.2). Catalysed by gamma-glutamyltranspeptidase / glutathione hydrolase: N008_13875.
* Dhurrin => (S)-4-Hydroxymandelonitrile. Dhurrin + H2O <=> (S)-4-Hydroxymandelonitrile + beta-D-Glucose (R10035, EC 3.2.1.21). Catalysed by beta-glucosidase: N008_09585, N008_15020; beta-glucosidase: N008_16565.
* Glycine <=> L-Serine. 5,10-Methylenetetrahydrofolate + Glycine + H2O <=> Tetrahydrofolate + L-Serine (R00945, EC 2.1.2.1). Catalysed by glycine hydroxymethyltransferase: N008_08430.
* Prunasin => Mandelonitrile. Prunasin + H2O <=> Mandelonitrile + D-Glucose (R02558, EC 3.2.1.21). Catalysed by beta-glucosidase: N008_09585, N008_15020; beta-glucosidase: N008_16565.
* Amygdalin => Prunasin. Prunasin + D-Glucose <=> Amygdalin + H2O (R02985, EC 3.2.1.21). Catalysed by beta-glucosidase: N008_09585, N008_15020; beta-glucosidase: N008_16565.
* Lotaustralin => (2R)-2-Hydroxy-2-methylbutanenitrile. Lotaustralin + H2O <=> (2R)-2-Hydroxy-2-methylbutanenitrile + beta-D-Glucose (R10039, EC 3.2.1.21). Catalysed by beta-glucosidase: N008_09585, N008_15020; beta-glucosidase: N008_16565.
* Linamarin => Acetone cyanohydrin. Linamarin + H2O <=> Acetone cyanohydrin + beta-D-Glucose (R10040, EC 3.2.1.21). Catalysed by beta-glucosidase: N008_09585, N008_15020; beta-glucosidase: N008_16565.
